One subsystem of Gut microbiome atlas model msp_0203, a genome-scale metabolic model of Negativibacillus massiliensis (metagenomic species pangenome msp_0203): 11 reactions.
The model file names no subsystems; reactions are grouped by the subsystem or pathway that their identifiers have in BiGG, VMH, KEGG or MetaCyc, so a group may be only a fragment of its pathway.

reaction | equation | compartment | EC | gene rule | PMID
Glycerol:NAD+ oxidoreductase | NADH + H+ + D-Glyceraldehyde -> NAD + Glycerol | cytosol | 1.1.1.1, 1.1.1.2, 1.1.1.21, 1.1.1.72 | - | -
ATP:glycerol 3-phosphotransferase | ATP + Glycerol -> ADP + Glycerol-3-phosphate | cytosol | 2.7.1.30 | - | -
acyl-CoA:sn-glycerol-3-phosphate 1-O-acyltransferase | Glycerol-3-phosphate + Acyl-CoA -> CoA + 1-Acyl-sn-glycerol 3-phosphate | cytosol | 2.3.1.15 | - | -
1-acylglycerol-3-phosphate O-acyltransferase | 1-Acyl-sn-glycerol 3-phosphate + Acyl-CoA -> CoA + 1,2-diacyl-sn-glycerol 3-phosphate | cytosol | 2.3.1.51 | - | -
Glycerol:NADP+ oxidoreductase | NADPH + H+ + D-Glyceraldehyde -> NADP + Glycerol | cytosol | 1.1.1.1, 1.1.1.2, 1.1.1.21, 1.1.1.72 | - | -
Glycerol-ester acylhydrolase | H2O + Glyceride -> Carboxylic acid + H+ + Glycerol | cytosol | 3.1.1.23, 3.1.1.79 | - | -
Digalactosyl-diacylglycerol galactohydrolase | H2O + DGDG -> Galactose + MGDG | cytosol | 3.2.1.22 | - | -
ATP:1,2-diacylglycerol 3-phosphotransferase | ATP + 1,2-Diacyl-sn-glycerol -> ADP + 1,2-diacyl-sn-glycerol 3-phosphate | cytosol | 2.7.1.107 | - | -
UDPglucose:1,2-diacylglycerol 3-D-glucosyltransferase | UDP-glucose + 1,2-Diacyl-sn-glycerol <-> UDP + Glcbeta1->3acyl2Gro | cytosol | 2.4.1.157 | - | -
Diglucosyl diacylglycerol synthase | UDP-glucose + Glcbeta1->3acyl2Gro <-> UDP + Diglucosyl-diacylglycerol | cytosol | 2.4.1.- | - | -
Phosphatidylglycerol:membrane-derived-oligosaccharide-D-glucose | Phosphatidylglycerol + Diglucosyl-diacylglycerol <-> 1,2-Diacyl-sn-glycerol + Glycerophosphoglycoglycerolipid | cytosol | 2.7.8.20 | - | -

Subsystem: Glycerolipid metabolism